Organism: Bos taurus
Category: Metabolic

Summary
A triglyceride (TG, triacylglycerol, TAG, or triacylglyceride) is an ester derived from glycerol and three fatty acids. Triglycerides are the main constituents of body fat in humans and other animals, as well as vegetable fat. They are also present in the blood to enable the bidirectional transference of adipose fat and blood glucose from the liver, and are a major component of human skin oils (Wikipedia). De novo biosynthesis of triglycerides is also known as the phosphatidic acid pathway, and it is mainly associated with the liver and adipose tissue. All membrane-localized enzymes are coloured dark green in the image. First, dihydroxyacetone phosphate (or glycerone phosphate) from glycolysis is used by the cytosolic enzyme glycerol-3-phosphate dehydrogenase [NAD(+)] to synthesize sn-glycerol 3-phosphate. Second, the mitochondrial outer membrane enzyme glycerol-3-phosphate acyltransferase esterifies an acyl-group to the sn-1 position of sn-glycerol 3-phosphate to form 1-acyl-sn-glycerol 3-phosphate (lysophosphatidic acid or LPA). The next three steps are localized to the endoplasmic reticulum membrane. The enzyme 1-acyl-sn-glycerol-3-phosphate acyltransferase converts LPA into phosphatidic acid (1,2-diacyl-sn-glycerol 3-phosphate) by esterifying an acyl-group to the sn-2 position of the glycerol backbone. Next, magnesium-dependent phosphatidate phosphatase catalyzes the conversion of phosphatidic acid into diacylglycerol. Last, the enzyme diacylglycerol O-acyltransferase synthesizes triacylglycerol from diacylglycerol and a fatty acyl-CoA.

Reactions and transport
1. NADH + Dihydroxyacetone phosphate + Hydrogen Ion => NAD + Glycerol 3-phosphate; catalyst: Glycerol-3-phosphate dehydrogenase [NAD(+)], cytoplasmic (GPD1)
2. Gondoyl-CoA + Glycerol 3-phosphate => Coenzyme A + LPA(20:1(11Z)/0:0); catalyst: Dihydroxyacetone phosphate acyltransferase (GNPAT)
3. Transport: LPA(20:1(11Z)/0:0) [Mitochondrial Outer Membrane] => LPA(20:1(11Z)/0:0) [Endoplasmic Reticulum Membrane]
4. Gondoyl-CoA + LPA(20:1(11Z)/0:0) => Coenzyme A + PA(20:1(11Z)/20:1(11Z)); catalyst: 1-acyl-sn-glycerol-3-phosphate acyltransferase alpha (AGPAT1)
5. Water + PA(20:1(11Z)/20:1(11Z)) => Phosphate + DG(20:1(11Z)/20:1(11Z)/0:0); catalyst: Lipin 1 (LPIN1)
6. Docosanoyl-CoA + DG(20:1(11Z)/20:1(11Z)/0:0) => Coenzyme A + TG(20:1(11Z)/20:1(11Z)/22:0); catalyst: Diacylglycerol O-acyltransferase 1 (DGAT1)

Linked pathways
Glycolysis via Dihydroxyacetone phosphate

Proteins
Glycerol-3-phosphate dehydrogenase [NAD(+)], cytoplasmic (GPD1, Q5EA88); Dihydroxyacetone phosphate acyltransferase (GNPAT, A4IF87); Lipin 1 (LPIN1, E1BPE8); Diacylglycerol O-acyltransferase 1 (DGAT1, Q8MK44); 1-acyl-sn-glycerol-3-phosphate acyltransferase alpha (AGPAT1, Q95JH2)

Metabolites
Coenzyme A; DG(20:1(11Z)/20:1(11Z)/0:0); Dihydroxyacetone phosphate; Docosanoyl-CoA; Glycerol 3-phosphate; Gondoyl-CoA; Hydrogen Ion; LPA(20:1(11Z)/0:0); NAD; NADH; PA(20:1(11Z)/20:1(11Z)); Phosphate; TG(20:1(11Z)/20:1(11Z)/22:0); Water

Pathway: De Novo Triacylglycerol Biosynthesis TG(20:1(11Z)/20:1(11Z)/22:0) (SMP0076342, PW077358)